AGORA 1.03 Dyadobacter beijingensis DSM 21582: ROS detoxification
Organism: Dyadobacter beijingensis DSM 21582
3 reactions and 10 genes.

- 2 H+ + 2 superoxide -> Hydrogen peroxide + O2 in the cytosol. Superoxide Dismutase (EC 1.15.1.1), encoded by g.29596.CDS.220 or g.29596.CDS.1634.
- Hydrogen peroxide + Reduced thioredoxin -> 2 H2O + Oxidized thioredoxin in the cytosol. hydrogen peroxide reductase (thioredoxin) (EC 1.11.1.15, 1.11.1.16), encoded by g.29596.CDS.287 or g.29596.CDS.1235 or g.29596.CDS.192 or g.29596.CDS.3438 or g.29596.CDS.223.
- 2 Hydrogen peroxide -> 2 H2O + O2 in the cytosol. Hydrogen-Peroxide:Hydrogen-Peroxide Oxidoreductase Ec:1.11.1.6, encoded by (g.29596.CDS.5057 or g.29596.CDS.5248 or g.29596.CDS.3224) or (g.29596.CDS.3224 or g.29596.CDS.5248 or g.29596.CDS.5057).